One subsystem of 1118054.3 (emmamglass/ProbioticsAndWomensHealth), a genome-scale metabolic model of Brevibacillus massiliensis: 6 reactions and 1 gene.
The model file names no subsystems; reactions are grouped by the subsystem or pathway that their identifiers have in BiGG, VMH, KEGG or MetaCyc, so a group may be only a fragment of its pathway.
The model names genes by KEGG entries, such as bagr:BA6348_16425. These are probably homologs, not this organism's own genes.

reaction | equation | compartment | EC | gene rule | PMID
2-(2'-methylthio)ethylmalate hydroxymutase | 2-(2'-Methylthio)ethylmalate <-> 3-(2'-Methylthio)ethylmalate | cytosol | 5.4.4.- | bagr:BA6348_16425 | -
2-(3'-methylthio)heptylmalate hydroxymutase | 2-(7'-Methylthio)heptylmalate <-> 3-(7'-Methylthio)heptylmalate | cytosol | 5.4.4.- | bagr:BA6348_16425 | -
2-(3'-methylthio)butylmalate hydroxymutase | 2-(4'-Methylthio)butylmalate <-> 3-(4'-Methylthio)butylmalate | cytosol | 5.4.4.- | bagr:BA6348_16425 | -
2-(3'-methylthio)pentylmalate hydroxymutase | 2-(5'-Methylthio)pentylmalate <-> 3-(5'-Methylthio)pentylmalate | cytosol | 5.4.4.- | bagr:BA6348_16425 | -
2-(3'-methylthio)hexylmalate hydroxymutase | 2-(6'-Methylthio)hexylmalate <-> 3-(6'-Methylthio)hexylmalate | cytosol | 5.4.4.- | bagr:BA6348_16425 | -
2-(3'-methylthio)propylmalate hydroxymutase | 2-(3'-Methylthio)propylmalate <-> 3-(3'-Methylthio)propylmalate | cytosol | 5.4.4.- | bagr:BA6348_16425 | -

Subsystem: Glucosinolate biosynthesis